Cardiolipin Biosynthesis CL(16:0/16:1(9Z)/16:1(9Z)/22:5(4Z,7Z,10Z,13Z,16Z)) (SMP0092540, PW093561)

Organism: Rattus norvegicus
Category: Metabolite Pathway / Metabolic

Summary
Cardiolipin (CL) is an important component of the inner mitochondrial membrane where it constitutes about 20% of the total lipid composition. It is essential for the optimal function of numerous enzymes that are involved in mitochondrial energy metabolism (Wikipedia). Cardiolipin biosynthesis occurs mainly in the mitochondria, but there also exists an alternative synthesis route for CDP-diacylglycerol that takes place in the endoplasmic reticulum. This second route may supplement this pathway. All membrane-localized enzymes are coloured dark green in the image. First, dihydroxyacetone phosphate (or glycerone phosphate) from glycolysis is used by the cytosolic enzyme glycerol-3-phosphate dehydrogenase [NAD(+)] to synthesize sn-glycerol 3-phosphate. Second, the mitochondrial outer membrane enzyme glycerol-3-phosphate acyltransferase esterifies an acyl-group to the sn-1 position of sn-glycerol 3-phosphate to form 1-acyl-sn-glycerol 3-phosphate (lysophosphatidic acid or LPA). Third, the enzyme 1-acyl-sn-glycerol-3-phosphate acyltransferase converts LPA into phosphatidic acid (PA or 1,2-diacyl-sn-glycerol 3-phosphate) by esterifying an acyl-group to the sn-2 position of the glycerol backbone. PA is then transferred to the inner mitochondrial membrane to continue cardiolipin synthesis. Fourth, magnesium-dependent phosphatidate cytidylyltransferase catalyzes the conversion of PA into CDP-diacylglycerol. Fifth, CDP-diacylglycerol--glycerol-3-phosphate 3-phosphatidyltransferase synthesizes phosphatidylglycerophosphate (PGP). Sixth, phosphatidylglycerophosphatase and protein-tyrosine phosphatase dephosphorylates PGP to form phosphatidylglycerol (PG). Last, cardiolipin synthase catalyzes the synthesis of cardiolipin by transferring a phosphatidyl group from a second CDP-diacylglycerol to PG. It requires a divalent metal cation cofactor.

Reactions
1. NADH + Dihydroxyacetone phosphate + Hydrogen Ion => NAD + Glycerol 3-phosphate; enzyme: Glycerol-3-phosphate dehydrogenase [NAD(+)], cytoplasmic (Gpd1l)
2. Palmityl-CoA + Glycerol 3-phosphate => Coenzyme A + LPA(16:0/0:0); enzyme: Glycerol-3-phosphate acyltransferase 2, mitochondrial (Gpat2)
3. LPA(16:0/0:0) + Palmitoleyl-CoA => Coenzyme A + PA(16:0/16:1(9Z)); enzyme: 1-acylglycerol-3-phosphate O-acyltransferase 1
4. Transport: PA(16:0/16:1(9Z)) [Mitochondrial Outer Membrane] => PA(16:0/16:1(9Z)) [Mitochondrial Inner Membrane]
5. Cytidine triphosphate + PA(16:0/16:1(9Z)) => CDP-DG(16:0/16:1(9Z)) + Pyrophosphate; enzyme: Phosphatidate cytidylyltransferase (Cds2); EC 2.7.7.41
6. CDP-DG(16:0/16:1(9Z)) + Glycerol 3-phosphate => PGP(16:0/16:1(9Z)) + Cytidine monophosphate; enzyme: CDP-diacylglycerol--glycerol-3-phosphate 3-phosphatidyltransferase (Pgs1); EC 2.7.8.5
7. PGP(16:0/16:1(9Z)) + Water => PG(16:0/16:1(9Z)) + Phosphate; enzyme: Phosphatidylglycerophosphatase and protein-tyrosine phosphatase 1 (Ptpmt1)
8. PG(16:0/16:1(9Z)) + CDP-DG(16:1(9Z)/22:5(4Z,7Z,10Z,13Z,16Z)) => Cytidine monophosphate + CL(16:0/16:1(9Z)/16:1(9Z)/22:5(4Z,7Z,10Z,13Z,16Z)); enzyme: Cardiolipin synthase (CMP-forming) (Crls1)

Linked pathways
Glycolysis via Dihydroxyacetone phosphate

Proteins
Phosphatidate cytidylyltransferase (Cds2, G3V8W2); Phosphatidylglycerophosphatase and protein-tyrosine phosphatase 1 (Ptpmt1, G3V7B6); CDP-diacylglycerol--glycerol-3-phosphate 3-phosphatidyltransferase (Pgs1, D4A5W8); Cardiolipin synthase (CMP-forming) (Crls1, Q5U2V5); Glycerol-3-phosphate dehydrogenase [NAD(+)] (Gpd1l, D3ZAP9); Glycerol-3-phosphate acyltransferase 2, mitochondrial (Gpat2, D3ZI76); 1-acylglycerol-3-phosphate O-acyltransferase 1

Metabolites
CDP-DG(16:0/16:1(9Z)); CDP-DG(16:1(9Z)/22:5(4Z,7Z,10Z,13Z,16Z)); CL(16:0/16:1(9Z)/16:1(9Z)/22:5(4Z,7Z,10Z,13Z,16Z)); Coenzyme A; Cytidine monophosphate; Cytidine triphosphate; Dihydroxyacetone phosphate; Glycerol 3-phosphate; Hydrogen Ion; LPA(16:0/0:0); NAD; NADH; PA(16:0/16:1(9Z)); PG(16:0/16:1(9Z)); PGP(16:0/16:1(9Z)); Palmitoleyl-CoA; Palmityl-CoA; Phosphate; Pyrophosphate; Water

References
PMID 15057822, PMID 22673903, PMID 15489334, PMID 15632090